# Metabolic pathways - Candidatus Kuenenia stuttgartensis (part 2 of 6)
KEGG pathway kst01100
Organism: Candidatus Kuenenia stuttgartensis (Prokaryotes > Bacteria > Planctomycetota > Kuenenia)
Genes are placed on KEGG's reference pathway by orthology. The organism may not use every step.
Only part of this genome's gene assignments is listed here.

[Leucine biosynthesis, 2-oxoisovalerate => 2-oxoisocaproate (module M00432, complete in this genome)]
(3) (2R,3S)-3-Isopropylmalate <=> 4-Methyl-2-oxopentanoate. (2R,3S)-3-Isopropylmalate + NAD+ <=> (2S)-2-Isopropyl-3-oxosuccinate + NADH + H+ (R04426, EC 1.1.1.85). Catalysed by 3-isopropylmalate dehydrogenase: leuB (KSMBR1_3016). Then: 4-Methyl-2-oxopentanoate + CO2 <=> (2S)-2-Isopropyl-3-oxosuccinate (R01652). Non-enzymatic.

[Fatty acid biosynthesis, initiation (module M00082, complete in this genome)]
(1) Acetyl-CoA <=> Malonyl-CoA. ATP + Acetyl-CoA + HCO3- <=> ADP + Orthophosphate + Malonyl-CoA (R00742, EC 6.4.1.2). Catalysed by acetyl-CoA carboxylase, biotin carboxylase subunit: accC (KSMBR1_3595); acetyl-CoA carboxylase carboxyl transferase subunit alpha: accA (KSMBR1_1285); acetyl-CoA carboxylase carboxyl transferase subunit beta: accD (KSMBR1_1406); acetyl-CoA carboxylase biotin carboxyl carrier protein: accB (KSMBR1_3594).
(2) Malonyl-CoA <=> Malonyl-[acyl-carrier protein]. Malonyl-CoA + Acyl-carrier protein <=> CoA + Malonyl-[acyl-carrier protein] (R01626, EC 2.3.1.39). Catalysed by [acyl-carrier-protein] S-malonyltransferase: fabD (KSMBR1_1176).
(3) From the substrate of step 1: Acetyl-CoA <=> Acetyl-[acyl-carrier protein]. Reaction R01624.
(4) Acetyl-[acyl-carrier protein] + Malonyl-[acyl-carrier protein] <=> Acetoacetyl-[acp]. Acetyl-[acyl-carrier protein] + Malonyl-[acyl-carrier protein] <=> Acetoacetyl-[acp] + CO2 + Acyl-carrier protein (R04355, EC 2.3.1.179). Catalysed by 3-oxoacyl-[acyl-carrier-protein] synthase II: kasII (KSMBR1_0783), kas_1 (KSMBR1_0784), kas_2 (KSMBR1_0786), fabF_1 (KSMBR1_1178), fabF_2 (KSMBR1_3474), fabF_3 (KSMBR1_3475), fabF_4 (KSMBR1_3649), fabB (KSMBR1_3650).
Alternative to steps 3-4: Acetyl-CoA + Malonyl-[acyl-carrier protein] <=> Acetoacetyl-[acp]. Acetyl-CoA + Malonyl-[acyl-carrier protein] <=> Acetoacetyl-[acp] + CoA + CO2 (R10707, EC 2.3.1.180). Catalysed by 3-oxoacyl-[acyl-carrier-protein] synthase III: fabH (KSMBR1_1175).

[Pyruvate oxidation, pyruvate => acetyl-CoA (module M00307, complete in this genome)]
(1) Pyruvate + Thiamin diphosphate => 2-(alpha-Hydroxyethyl)thiamine diphosphate. Pyruvate + Thiamin diphosphate <=> 2-(alpha-Hydroxyethyl)thiamine diphosphate + CO2 (R00014, EC 2.2.1.6). Catalysed by acetolactate synthase I/II/III large subunit: ilvX, ilvB; acetolactate synthase I/III small subunit: ilvN.
(2) 2-(alpha-Hydroxyethyl)thiamine diphosphate + Enzyme N6-(lipoyl)lysine => [Dihydrolipoyllysine-residue acetyltransferase] S-acetyldihydrolipoyllysine + Thiamin diphosphate. Reaction R03270.
(3) [Dihydrolipoyllysine-residue acetyltransferase] S-acetyldihydrolipoyllysine => Acetyl-CoA + Enzyme N6-(dihydrolipoyl)lysine. Reaction R02569.
Alternative to steps 1-3: Pyruvate <=> Acetyl-CoA. Pyruvate + CoA + NAD+ <=> Acetyl-CoA + CO2 + NADH + H+ (R00209, EC 1.2.1.104). Catalysed by dihydrolipoyl dehydrogenase: pdhD. Alternatively: 2 Reduced ferredoxin + Acetyl-CoA + CO2 + 2 H+ <=> 2 Oxidized ferredoxin + Pyruvate + CoA (R01196, EC 1.2.7.1, 1.2.7.11). Catalysed by pyruvate ferredoxin oxidoreductase alpha subunit: KSMBR1_2883; pyruvate ferredoxin oxidoreductase beta subunit: KSMBR1_2881; pyruvate ferredoxin oxidoreductase gamma subunit: KSMBR1_2156; 2-oxoglutarate/2-oxoacid ferredoxin oxidoreductase subunit alpha: KSMBR1_2067, porA, KSMBR1_3321; 2-oxoglutarate/2-oxoacid ferredoxin oxidoreductase subunit beta: KSMBR1_2068, porB, KSMBR1_3320; pyruvate-ferredoxin/flavodoxin oxidoreductase: nifJ (KSMBR1_0247). Alternatively: Pyruvate + CoA + Oxidized flavodoxin <=> Acetyl-CoA + CO2 + Reduced flavodoxin (R10866, EC 1.2.8.1). Catalysed by pyruvate-ferredoxin/flavodoxin oxidoreductase: nifJ.
(4) Enzyme N6-(dihydrolipoyl)lysine <=> Enzyme N6-(lipoyl)lysine. Reaction R07618 (pdhD), as in step 6 of module M00009.

[dTDP-L-Rha biosynthesis, Glc-1P => dTDP-L-Rha (module M00793, complete in this genome)]
(1) D-Glucose 1-phosphate <=> dTDP-glucose. dTTP + D-Glucose 1-phosphate <=> Diphosphate + dTDP-glucose (R02328, EC 2.7.7.24). Catalysed by glucose-1-phosphate thymidylyltransferase: rfbA_1 (KSMBR1_0531), rfbA_3 (KSMBR1_1394).
(2) dTDP-glucose <=> dTDP-4-oxo-6-deoxy-D-glucose. dTDP-glucose <=> dTDP-4-oxo-6-deoxy-D-glucose + H2O (R06513, EC 4.2.1.46). Catalysed by dTDP-glucose 4,6-dehydratase: rmlb_1 (KSMBR1_0119), KSMBR1_1689.
(3) dTDP-4-oxo-6-deoxy-D-glucose <=> dTDP-4-dehydro-beta-L-rhamnose (R06514, EC 5.1.3.13). Catalysed by dTDP-4-dehydrorhamnose 3,5-epimerase: rfbC (KSMBR1_1395).
(4) dTDP-4-dehydro-beta-L-rhamnose <=> dTDP-L-rhamnose. dTDP-L-rhamnose + NADP+ <=> dTDP-4-dehydro-beta-L-rhamnose + NADPH + H+ (R02777, EC 1.1.1.133). Catalysed by dTDP-4-dehydrorhamnose reductase: rmlD (KSMBR1_1432), rfbD (KSMBR1_1535).

[Lipoic acid biosynthesis, plants and bacteria, octanoyl-ACP => dihydrolipoyl-E2/H (module M00881, complete in this genome)]
(1) Octanoyl-[acp] <=> [Lipoyl-carrier protein E2]-N6-octanoyl-L-lysine. Octanoyl-[acp] + Lipoyl-carrier protein E2 <=> [Lipoyl-carrier protein E2]-N6-octanoyl-L-lysine + Acyl-carrier protein (R12427, EC 2.3.1.181). Catalysed by lipoyl(octanoyl) transferase: KSMBR1_3309.
(2) [Lipoyl-carrier protein E2]-N6-octanoyl-L-lysine <=> Enzyme N6-(dihydrolipoyl)lysine. [Lipoyl-carrier protein E2]-N6-octanoyl-L-lysine + [Fe-S] cluster scaffold protein carrying a [4Fe-4S]2+ cluster + 2 S-Adenosyl-L-methionine + 2 Reduced [2Fe-2S] ferredoxin + 8 H+ <=> Enzyme N6-(dihydrolipoyl)lysine + [Fe-S] cluster scaffold protein + 2 Hydrogen sulfide + 4 Fe2+ + 2 L-Methionine + 2 5'-Deoxyadenosine + 2 Oxidized [2Fe-2S] ferredoxin (R12423, EC 2.8.1.8). Catalysed by lipoyl synthase: lipA (KSMBR1_4055).
(3) From the substrate of step 1: Octanoyl-[acp] <=> [Glycine cleavage system H]-N6-octanoyl-L-lysine. Octanoyl-[acp] + Glycine cleavage system H <=> [Glycine cleavage system H]-N6-octanoyl-L-lysine + Acyl-carrier protein (R12428, EC 2.3.1.181). Catalysed by lipoyl(octanoyl) transferase: KSMBR1_3309.
(4) [Glycine cleavage system H]-N6-octanoyl-L-lysine <=> Dihydrolipoylprotein. [Glycine cleavage system H]-N6-octanoyl-L-lysine + [Fe-S] cluster scaffold protein carrying a [4Fe-4S]2+ cluster + 2 S-Adenosyl-L-methionine + 2 Reduced [2Fe-2S] ferredoxin + 8 H+ <=> Dihydrolipoylprotein + [Fe-S] cluster scaffold protein + 2 Hydrogen sulfide + 4 Fe2+ + 2 L-Methionine + 2 5'-Deoxyadenosine + 2 Oxidized [2Fe-2S] ferredoxin (R12424, EC 2.8.1.8). Catalysed by lipoyl synthase: lipA.

[Anammox, nitrite + ammonia => nitrogen (module M00973, complete in this genome)]
(1) Nitrite <=> Nitric oxide. Nitric oxide + H2O + Ferricytochrome c <=> Nitrite + Ferrocytochrome c + H+ (R00783, EC 1.7.2.1). Catalysed by nitrite reductase (NO-forming) / hydroxylamine reductase: nirS (KSMBR1_0452). Alternatively: Nitric oxide + H2O + Oxidized azurin <=> Nitrite + Reduced azurin + H+ (R00785, EC 1.7.2.1). Catalysed by nitrite reductase (NO-forming) / hydroxylamine reductase: nirS.
(2) Nitric oxide + Ammonia <=> Hydrazine. Nitric oxide + Ammonia + 3 Ferrocytochrome c <=> Hydrazine + H2O + 3 Ferricytochrome c (R09799, EC 1.7.2.7). Catalysed by hydrazine synthase subunit: hzsC_3 (KSMBR1_2703), hzsC_1 (KSMBR1_2711), hzsC_2 (KSMBR1_3601); hydrazine synthase subunit: hzsB_3 (KSMBR1_2704), hzsB_1 (KSMBR1_2712), hzsB_2 (KSMBR1_3602); hydrazine synthase subunit: hzsA_1 (KSMBR1_2713), hzsA_2 (KSMBR1_3603).
(3) Hydrazine <=> Nitrogen. Hydrazine + 4 Ferricytochrome c <=> Nitrogen + 4 Ferrocytochrome c (R07174, EC 1.7.2.8). Catalysed by hydrazine dehydrogenase: hdh (KSMBR1_1220), hdh (KSMBR1_2369).

[GDP-DDmanHep biosynthesis, sedoheptulose-7P => GDP-DDmanHep (module M01028, complete in this genome)]
(1) Sedoheptulose 7-phosphate <=> D-glycero-alpha-D-manno-Heptose 7-phosphate (R09769, EC 5.3.1.28). Catalysed by D-sedoheptulose 7-phosphate isomerase: gmhA (KSMBR1_0823).
(2) D-glycero-alpha-D-manno-Heptose 7-phosphate <=> D-glycero-alpha-D-manno-Heptose 1,7-bisphosphate. D-glycero-alpha-D-manno-Heptose 7-phosphate + ATP <=> D-glycero-alpha-D-manno-Heptose 1,7-bisphosphate + ADP (R09770, EC 2.7.1.168). Catalysed by D-glycero-alpha-D-manno-heptose-7-phosphate kinase: mvk (KSMBR1_2293).
(3) D-glycero-alpha-D-manno-Heptose 1,7-bisphosphate <=> D-glycero-alpha-D-manno-Heptose 1-phosphate. D-glycero-alpha-D-manno-Heptose 1,7-bisphosphate + H2O <=> D-glycero-alpha-D-manno-Heptose 1-phosphate + Orthophosphate (R09771, EC 3.1.3.83). Catalysed by D-glycero-D-manno-heptose 1,7-bisphosphate phosphatase: KSMBR1_0822.
(4) D-glycero-alpha-D-manno-Heptose 1-phosphate <=> GDP-D-glycero-alpha-D-manno-heptose. D-glycero-alpha-D-manno-Heptose 1-phosphate + GTP <=> GDP-D-glycero-alpha-D-manno-heptose + Diphosphate (R09772, EC 2.7.7.71). Catalysed by D-glycero-alpha-D-manno-heptose 1-phosphate guanylyltransferase: KSMBR1_2292.

[Proline biosynthesis, glutamate => proline (module M00015, complete in this genome)]
(1) L-Glutamate <=> L-Glutamyl 5-phosphate. ATP + L-Glutamate <=> ADP + L-Glutamyl 5-phosphate (R00239, EC 2.7.2.11). Catalysed by glutamate 5-kinase: proB (KSMBR1_4092).
(2) L-Glutamyl 5-phosphate <=> L-Glutamate 5-semialdehyde. L-Glutamate 5-semialdehyde + Orthophosphate + NADP+ <=> L-Glutamyl 5-phosphate + NADPH + H+ (R03313, EC 1.2.1.41). Catalysed by glutamate-5-semialdehyde dehydrogenase: proA (KSMBR1_1284).
(3) L-Glutamate 5-semialdehyde <=> (S)-1-Pyrroline-5-carboxylate. L-Glutamate 5-semialdehyde <=> (S)-1-Pyrroline-5-carboxylate + H2O (R03314). Non-enzymatic.
(4) (S)-1-Pyrroline-5-carboxylate <=> L-Proline. L-Proline + NADP+ <=> (S)-1-Pyrroline-5-carboxylate + NADPH + H+ (R01251, EC 1.5.1.2). Catalysed by pyrroline-5-carboxylate reductase: proC (KSMBR1_1754).

[Phosphatidylcholine (PC) biosynthesis, PE => PC (module M00091, complete in this genome)]
(1) Phosphatidylethanolamine <=> Phosphatidyl-N-methylethanolamine. S-Adenosyl-L-methionine + Phosphatidylethanolamine <=> S-Adenosyl-L-homocysteine + Phosphatidyl-N-methylethanolamine (R02056, EC 2.1.1.17). Catalysed by phosphatidylethanolamine/phosphatidyl-N-methylethanolamine N-methyltransferase: pmtA_1 (KSMBR1_0072).
(2) Phosphatidyl-N-methylethanolamine <=> Phosphatidyl-N-dimethylethanolamine. S-Adenosyl-L-methionine + Phosphatidyl-N-methylethanolamine <=> S-Adenosyl-L-homocysteine + Phosphatidyl-N-dimethylethanolamine (R03424, EC 2.1.1.71). Catalysed by phosphatidylethanolamine/phosphatidyl-N-methylethanolamine N-methyltransferase: pmtA_1.
(3) Phosphatidyl-N-dimethylethanolamine <=> Phosphatidylcholine. S-Adenosyl-L-methionine + Phosphatidyl-N-dimethylethanolamine <=> S-Adenosyl-L-homocysteine + Phosphatidylcholine (R01320, EC 2.1.1.71). Catalysed by phosphatidylethanolamine/phosphatidyl-N-methylethanolamine N-methyltransferase: pmtA_1.

[Phosphatidylethanolamine (PE) biosynthesis, PA => PS => PE (module M00093, complete in this genome)]
(1) Phosphatidate <=> CDP-diacylglycerol. CTP + Phosphatidate <=> Diphosphate + CDP-diacylglycerol (R01799, EC 2.7.7.41). Catalysed by phosphatidate cytidylyltransferase: cds (KSMBR1_1205).
(2) CDP-diacylglycerol <=> Phosphatidylserine. CDP-diacylglycerol + L-Serine <=> CMP + Phosphatidylserine (R01800, EC 2.7.8.8). Catalysed by CDP-diacylglycerol---serine O-phosphatidyltransferase: pssA (KSMBR1_4052).
(3) Phosphatidylserine <=> Phosphatidylethanolamine. Phosphatidylserine <=> Phosphatidylethanolamine + CO2 (R02055, EC 4.1.1.65). Catalysed by phosphatidylserine decarboxylase: psd (KSMBR1_2726).

[Arginine biosynthesis, ornithine => arginine (module M00844, complete in this genome)]
(1) Carbamoyl phosphate + L-Ornithine <=> L-Citrulline. Carbamoyl phosphate + L-Ornithine <=> Orthophosphate + L-Citrulline (R01398, EC 2.1.3.3). Catalysed by ornithine carbamoyltransferase: argF (KSMBR1_2878).
(2) L-Citrulline + L-Aspartate <=> N-(L-Arginino)succinate. ATP + L-Citrulline + L-Aspartate <=> AMP + Diphosphate + N-(L-Arginino)succinate (R01954, EC 6.3.4.5). Catalysed by argininosuccinate synthase: argG (KSMBR1_1083).
(3) N-(L-Arginino)succinate <=> L-Arginine + Fumarate. N-(L-Arginino)succinate <=> Fumarate + L-Arginine (R01086, EC 4.3.2.1). Catalysed by argininosuccinate lyase: argh (KSMBR1_3805).

[Heme biosynthesis, archaea, siroheme => heme (module M00847, complete in this genome)]
(1) Siroheme <=> 12,18-Didecarboxysiroheme. Siroheme <=> 12,18-Didecarboxysiroheme + 2 CO2 (R12000, EC 4.1.1.111). Catalysed by siroheme decarboxylase: nirD_nirG (KSMBR1_2939), nirH_nirL (KSMBR1_2940).
(2) 12,18-Didecarboxysiroheme <=> Fe-coproporphyrin III (R12001). Catalysed by Fe-coproporphyrin III synthase: moaA_nirJ_pqqE_2 (KSMBR1_1711).
(3) Fe-coproporphyrin III <=> Heme. Fe-coproporphyrin III + 2 S-Adenosyl-L-methionine <=> Heme + 2 CO2 + 2 5'-Deoxyadenosine + 2 L-Methionine (R12002, EC 1.3.98.6). Catalysed by AdoMet-dependent heme synthase: nirJ_3 (KSMBR1_1925), nirJ_4 (KSMBR1_3784).

[Cysteine biosynthesis, serine => cysteine (module M00021, complete in this genome)]
(1) L-Serine <=> O-Acetyl-L-serine. L-Serine + Acetyl-CoA <=> O-Acetyl-L-serine + CoA (R00586, EC 2.3.1.30). Catalysed by serine O-acetyltransferase: cysE (KSMBR1_0622).
(2) O-Acetyl-L-serine + Hydrogen sulfide <=> L-Cysteine. O-Acetyl-L-serine + Hydrogen sulfide <=> L-Cysteine + Acetate (R00897, EC 2.5.1.47). Catalysed by cysteine synthase: cysK (KSMBR1_0621).

[UDP-GlcA/GalA biosynthesis, UDP-Glc => UDP-GlcA => UDP-GalA (module M00999, complete in this genome)]
(1) UDP-glucose <=> UDP-glucuronate. UDP-glucose + H2O + 2 NAD+ <=> UDP-glucuronate + 2 NADH + 2 H+ (R00286, EC 1.1.1.22). Catalysed by UDPglucose 6-dehydrogenase: KSMBR1_0073, KSMBR1_0537.
(2) UDP-glucuronate <=> UDP-D-galacturonate (R01385, EC 5.1.3.6). Catalysed by UDP-glucuronate 4-epimerase: lpsL_1 (KSMBR1_0418), lpsL_2 (KSMBR1_0907).

[Reductive citrate cycle (Arnon-Buchanan cycle) (module M00173, partly present)]
(1) Acetyl-CoA <=> Pyruvate. Reaction R01196 (KSMBR1_2883, KSMBR1_2881, KSMBR1_2156, KSMBR1_2067, porA, KSMBR1_3321, KSMBR1_2068, porB, KSMBR1_3320, nifJ), as in the alternative to steps 1-3 of module M00307. Alternatively: Reaction R10866 (nifJ), as in the alternative to steps 1-3 of module M00307.
(2) Pyruvate <=> Phosphoenolpyruvate. ATP + Pyruvate + Orthophosphate <=> AMP + Phosphoenolpyruvate + Diphosphate (R00206, EC 2.7.9.1). Catalysed by pyruvate, orthophosphate dikinase: ppsA (KSMBR1_2838).
(3) Phosphoenolpyruvate <=> Oxaloacetate. Orthophosphate + Oxaloacetate <=> H2O + Phosphoenolpyruvate + CO2 (R00345, EC 4.1.1.31). Catalysed by phosphoenolpyruvate carboxylase: KSMBR1_1820.
Alternative to steps 2-3: Pyruvate <=> Oxaloacetate. ATP + Pyruvate + HCO3- <=> ADP + Orthophosphate + Oxaloacetate (R00344, EC 6.4.1.1). Catalysed by pyruvate carboxylase: pyc (KSMBR1_1159); pyruvate carboxylase subunit B: oadA (KSMBR1_1800).
(4) Oxaloacetate <=> (S)-Malate. Reaction R00342 (mdh), as in step 10 of module M00009.
(5) (S)-Malate <=> Fumarate. Reaction R01082 (KSMBR1_1007, KSMBR1_1006), as in step 9 of module M00009.
(6) Fumarate <=> Succinate. Reaction R02164 (sdhA, frdB, sdhC, sdhD), as in step 8 of module M00009.
(7) Succinate <=> Succinyl-CoA. Reaction R00405 (sucD, sucC), as in step 7 of module M00009.
(8) Succinyl-CoA <=> 2-Oxoglutarate. Reaction R01197 (KSMBR1_2067, porA, KSMBR1_3321, KSMBR1_2068, porB, KSMBR1_3320, KSMBR1_2066, korC, KSMBR1_2069), as in the alternative to steps 4-5 of module M00009.
(9) 2-Oxoglutarate <=> Isocitrate. Reaction R00267 (icdA), as in step 3 of module M00009.
(10) Isocitrate <=> cis-Aconitate. Reaction R01900 (acnA), as in step 2 of module M00009.
(11) cis-Aconitate <=> Citrate. Reaction R01325 (acnA), as in step 2 of module M00009.
(12) Citrate <=> (3S)-Citryl-CoA. Reaction R01322.
(13) (3S)-Citryl-CoA <=> Oxaloacetate + Acetyl-CoA. Reaction R00354.

[De novo purine biosynthesis, PRPP + glutamine => IMP (module M00048, partly present)]
(1) 5-Phospho-alpha-D-ribose 1-diphosphate + L-Glutamine <=> 5-Phosphoribosylamine. 5-Phosphoribosylamine + Diphosphate + L-Glutamate <=> L-Glutamine + 5-Phospho-alpha-D-ribose 1-diphosphate + H2O (R01072, EC 2.4.2.14). Catalysed by amidophosphoribosyltransferase: purF (KSMBR1_3164).
(2) 5-Phosphoribosylamine <=> 5'-Phosphoribosylglycinamide. ATP + 5-Phosphoribosylamine + Glycine <=> ADP + Orthophosphate + 5'-Phosphoribosylglycinamide (R04144, EC 6.3.4.13). Catalysed by phosphoribosylamine---glycine ligase: purD (KSMBR1_1914).
(3) 5'-Phosphoribosylglycinamide <=> 5'-Phosphoribosyl-N-formylglycinamide. 10-Formyltetrahydrofolate + 5'-Phosphoribosylglycinamide <=> Tetrahydrofolate + 5'-Phosphoribosyl-N-formylglycinamide (R04325, EC 2.1.2.2). Catalysed by phosphoribosylglycinamide formyltransferase 1: garT (KSMBR1_0133).
(4) 5'-Phosphoribosyl-N-formylglycinamide <=> 2-(Formamido)-N1-(5'-phosphoribosyl)acetamidine. ATP + 5'-Phosphoribosyl-N-formylglycinamide + L-Glutamine + H2O <=> ADP + Orthophosphate + 2-(Formamido)-N1-(5'-phosphoribosyl)acetamidine + L-Glutamate (R04463, EC 6.3.5.3). Catalysed by phosphoribosylformylglycinamidine synthase subunit PurQ / glutaminase: purQ (KSMBR1_0594); phosphoribosylformylglycinamidine synthase subunit PurSL: purC (KSMBR1_0593).
(5) 2-(Formamido)-N1-(5'-phosphoribosyl)acetamidine <=> Aminoimidazole ribotide. ATP + 2-(Formamido)-N1-(5'-phosphoribosyl)acetamidine <=> ADP + Orthophosphate + Aminoimidazole ribotide (R04208, EC 6.3.3.1). Catalysed by phosphoribosylformylglycinamidine cyclo-ligase: purM (KSMBR1_3176).
(6) Aminoimidazole ribotide <=> 5-Carboxyamino-1-(5-phospho-D-ribosyl)imidazole. Reaction R07404.
(7) 5-Carboxyamino-1-(5-phospho-D-ribosyl)imidazole <=> 1-(5-Phospho-D-ribosyl)-5-amino-4-imidazolecarboxylate (R07405, EC 5.4.99.18). Catalysed by 5-(carboxyamino)imidazole ribonucleotide mutase: purE (KSMBR1_1328).
(8) 1-(5-Phospho-D-ribosyl)-5-amino-4-imidazolecarboxylate <=> 1-(5'-Phosphoribosyl)-5-amino-4-(N-succinocarboxamide)-imidazole. ATP + 1-(5-Phospho-D-ribosyl)-5-amino-4-imidazolecarboxylate + L-Aspartate <=> ADP + Orthophosphate + 1-(5'-Phosphoribosyl)-5-amino-4-(N-succinocarboxamide)-imidazole (R04591, EC 6.3.2.6). Catalysed by phosphoribosylaminoimidazole-succinocarboxamide synthase: purC (KSMBR1_2781).
(9) 1-(5'-Phosphoribosyl)-5-amino-4-(N-succinocarboxamide)-imidazole <=> 1-(5'-Phosphoribosyl)-5-amino-4-imidazolecarboxamide. 1-(5'-Phosphoribosyl)-5-amino-4-(N-succinocarboxamide)-imidazole <=> Fumarate + 1-(5'-Phosphoribosyl)-5-amino-4-imidazolecarboxamide (R04559, EC 4.3.2.2). Catalysed by adenylosuccinate lyase: purB.
(10) 1-(5'-Phosphoribosyl)-5-amino-4-imidazolecarboxamide <=> 1-(5'-Phosphoribosyl)-5-formamido-4-imidazolecarboxamide. 10-Formyltetrahydrofolate + 1-(5'-Phosphoribosyl)-5-amino-4-imidazolecarboxamide <=> Tetrahydrofolate + 1-(5'-Phosphoribosyl)-5-formamido-4-imidazolecarboxamide (R04560, EC 2.1.2.3). Catalysed by phosphoribosylaminoimidazolecarboxamide formyltransferase / IMP cyclohydrolase: purH (KSMBR1_0759).
(11) 1-(5'-Phosphoribosyl)-5-formamido-4-imidazolecarboxamide <=> IMP. IMP + H2O <=> 1-(5'-Phosphoribosyl)-5-formamido-4-imidazolecarboxamide (R01127, EC 3.5.4.10). Catalysed by phosphoribosylaminoimidazolecarboxamide formyltransferase / IMP cyclohydrolase: purH.

[Cobalamin biosynthesis, anaerobic, uroporphyrinogen III => sirohydrochlorin => cobyrinate a,c-diamide (module M00924, partly present)]
(1) Uroporphyrinogen III <=> Precorrin 2. 2 S-Adenosyl-L-methionine + Uroporphyrinogen III <=> 2 S-Adenosyl-L-homocysteine + Precorrin 2 (R03194, EC 2.1.1.107). Catalysed by uroporphyrinogen III methyltransferase / synthase: cobA_1 (KSMBR1_0688).
(2) Precorrin 2 <=> Sirohydrochlorin. Precorrin 2 + NAD+ <=> Sirohydrochlorin + NADH + H+ (R03947, EC 1.3.1.76). Catalysed by precorrin-2 dehydrogenase: cysG (KSMBR1_3803).
(3) Sirohydrochlorin <=> Cobalt-sirohydrochlorin. Reaction R05807.
(4) Cobalt-sirohydrochlorin <=> Cobalt-factor III. Cobalt-sirohydrochlorin + S-Adenosyl-L-methionine <=> Cobalt-factor III + S-Adenosyl-L-homocysteine (R05808, EC 2.1.1.151). Catalysed by precorrin-2/cobalt-factor-2 C20-methyltransferase: cobI (KSMBR1_3532).
(5) Cobalt-factor III <=> Cobalt-precorrin 4. S-Adenosyl-L-methionine + Cobalt-factor III + Reduced acceptor <=> S-Adenosyl-L-homocysteine + Cobalt-precorrin 4 + Acceptor (R11580, EC 2.1.1.272). Catalysed by precorrin-3B C17-methyltransferase / cobalt-factor III methyltransferase: cobA_3 (KSMBR1_3670).
(6) Cobalt-precorrin 4 <=> Cobalt-precorrin 5A. Cobalt-precorrin 4 + S-Adenosyl-L-methionine <=> Cobalt-precorrin 5A + S-Adenosyl-L-homocysteine (R05810, EC 2.1.1.271). Catalysed by precorrin-4/cobalt-precorrin-4 C11-methyltransferase: KSMBR1_3632.
(7) Cobalt-precorrin 5A <=> Cobalt-precorrin 5B. Cobalt-precorrin 5A + H2O <=> Cobalt-precorrin 5B + Acetaldehyde (R07772, EC 3.7.1.12). Catalysed by cobalt-precorrin 5A hydrolase: KSMBR1_3669.
(8) Cobalt-precorrin 5B <=> Cobalt-precorrin 6. Cobalt-precorrin 5B + S-Adenosyl-L-methionine <=> Cobalt-precorrin 6 + S-Adenosyl-L-homocysteine (R07773, EC 2.1.1.195). Catalysed by cobalt-precorrin-5B (C1)-methyltransferase: KSMBR1_3526.
(9) Cobalt-precorrin 6 <=> Cobalt-dihydro-precorrin 6. Cobalt-precorrin 6 + NADH + H+ <=> Cobalt-dihydro-precorrin 6 + NAD+ (R05812, EC 1.3.1.106). Catalysed by precorrin-6A/cobalt-precorrin-6A reductase: cobK (KSMBR1_3457).
(10) Cobalt-dihydro-precorrin 6 <=> Cobalt-precorrin 7. Reaction R07774.
(11) Cobalt-precorrin 7 <=> Cobalt-precorrin 8. Reaction R07775.
(12) Cobalt-precorrin 8 <=> Cobyrinate (R05814, EC 5.4.99.60). Catalysed by precorrin-8X/cobalt-precorrin-8 methylmutase: KSMBR1_3525.
(13) Cobyrinate <=> Cob(II)yrinate a,c diamide. Cobyrinate + 2 L-Glutamine + 2 ATP + 2 H2O <=> Cob(II)yrinate a,c diamide + 2 L-Glutamate + 2 ADP + 2 Orthophosphate (R05815, EC 6.3.5.11). Catalysed by cobyrinic acid a,c-diamide synthase: cobB (KSMBR1_2990).

[KDO2-lipid A biosynthesis, Raetz pathway, LpxL-LpxM type (module M00060, partly present)]
(1) UDP-N-acetyl-alpha-D-glucosamine <=> UDP-3-O-(3-hydroxytetradecanoyl)-N-acetylglucosamine. (3R)-3-Hydroxytetradecanoyl-[acyl-carrier protein] + UDP-N-acetyl-alpha-D-glucosamine <=> Acyl-carrier protein + UDP-3-O-(3-hydroxytetradecanoyl)-N-acetylglucosamine (R04567, EC 2.3.1.129). Catalysed by UDP-N-acetylglucosamine acyltransferase: lpxA (KSMBR1_3034).
(2) UDP-3-O-(3-hydroxytetradecanoyl)-N-acetylglucosamine <=> UDP-3-O-(3-hydroxytetradecanoyl)-D-glucosamine. UDP-3-O-(3-hydroxytetradecanoyl)-N-acetylglucosamine + H2O <=> UDP-3-O-(3-hydroxytetradecanoyl)-D-glucosamine + Acetate (R04587, EC 3.5.1.108). Catalysed by UDP-3-O-[3-hydroxymyristoyl] N-acetylglucosamine deacetylase: lpxC (KSMBR1_3033).
(3) UDP-3-O-(3-hydroxytetradecanoyl)-D-glucosamine <=> UDP-2,3-bis(3-hydroxytetradecanoyl)glucosamine. UDP-3-O-(3-hydroxytetradecanoyl)-D-glucosamine + (3R)-3-Hydroxytetradecanoyl-[acyl-carrier protein] <=> UDP-2,3-bis(3-hydroxytetradecanoyl)glucosamine + Acyl-carrier protein (R04550, EC 2.3.1.191). Catalysed by UDP-3-O-[3-hydroxymyristoyl] glucosamine N-acyltransferase: firA (KSMBR1_1179), lpxA (KSMBR1_3836).
(4) UDP-2,3-bis(3-hydroxytetradecanoyl)glucosamine <=> Lipid X. UDP-2,3-bis(3-hydroxytetradecanoyl)glucosamine + H2O <=> UMP + Lipid X (R04549, EC 3.6.1.54). Catalysed by UDP-2,3-diacylglucosamine hydrolase: KSMBR1_3837.
(5) UDP-2,3-bis(3-hydroxytetradecanoyl)glucosamine + Lipid X <=> Lipid A disaccharide. UDP-2,3-bis(3-hydroxytetradecanoyl)glucosamine + Lipid X <=> UDP + Lipid A disaccharide (R04606, EC 2.4.1.182). Catalysed by lipid-A-disaccharide synthase: lpxB (KSMBR1_0338).
(6) Lipid A disaccharide <=> 2,3,2'3'-Tetrakis(3-hydroxytetradecanoyl)-D-glucosaminyl-1,6-beta-D-glucosamine 1,4'-bisphosphate. ATP + Lipid A disaccharide <=> ADP + 2,3,2'3'-Tetrakis(3-hydroxytetradecanoyl)-D-glucosaminyl-1,6-beta-D-glucosamine 1,4'-bisphosphate (R04657, EC 2.7.1.130). Catalysed by tetraacyldisaccharide 4'-kinase: lpxK (KSMBR1_4058).
(7) 2,3,2'3'-Tetrakis(3-hydroxytetradecanoyl)-D-glucosaminyl-1,6-beta-D-glucosamine 1,4'-bisphosphate <=> 3-Deoxy-D-manno-octulosonyl-lipid IV(A). 2,3,2'3'-Tetrakis(3-hydroxytetradecanoyl)-D-glucosaminyl-1,6-beta-D-glucosamine 1,4'-bisphosphate + CMP-3-deoxy-D-manno-octulosonate <=> 3-Deoxy-D-manno-octulosonyl-lipid IV(A) + CMP (R04658, EC 2.4.99.12). Catalysed by 3-deoxy-D-manno-octulosonic-acid transferase: kdtA (KSMBR1_3180).
(8) 3-Deoxy-D-manno-octulosonyl-lipid IV(A) <=> KDO2-lipid IVA. 3-Deoxy-D-manno-octulosonyl-lipid IV(A) + CMP-3-deoxy-D-manno-octulosonate <=> KDO2-lipid IVA + CMP (R05074, EC 2.4.99.13). Catalysed by 3-deoxy-D-manno-octulosonic-acid transferase: kdtA.
(9) KDO2-lipid IVA <=> Lauroyl-KDO2-lipid IV(A). Dodecanoyl-[acyl-carrier protein] + KDO2-lipid IVA <=> Lauroyl-KDO2-lipid IV(A) + Acyl-carrier protein (R05146, EC 2.3.1.241). Catalysed by Kdo2-lipid IVA lauroyltransferase/acyltransferase: htrB_2 (KSMBR1_3213).
(10) Lauroyl-KDO2-lipid IV(A) <=> KDO2-lipid A. Reaction R05075.

[Lysine biosynthesis, succinyl-DAP pathway, aspartate => lysine (module M00016, partly present)]
(1) L-Aspartate <=> 4-Phospho-L-aspartate. Reaction R00480 (lysC), as in step 1 of module M00527.
(2) 4-Phospho-L-aspartate <=> L-Aspartate 4-semialdehyde. Reaction R02291 (asd), as in step 2 of module M00527.
(3) L-Aspartate 4-semialdehyde <=> (2S,4S)-4-Hydroxy-2,3,4,5-tetrahydrodipicolinate. Reaction R10147 (dapA), as in step 3 of module M00527.
(4) (2S,4S)-4-Hydroxy-2,3,4,5-tetrahydrodipicolinate <=> 2,3,4,5-Tetrahydrodipicolinate. Reaction R04198 (dapB), as in step 4 of module M00527. Alternatively: Reaction R04199 (dapB), as in step 4 of module M00527.
(5) 2,3,4,5-Tetrahydrodipicolinate <=> N-Succinyl-2-L-amino-6-oxoheptanedioate. Reaction R04365.
(6) N-Succinyl-2-L-amino-6-oxoheptanedioate <=> N-Succinyl-LL-2,6-diaminoheptanedioate. N-Succinyl-LL-2,6-diaminoheptanedioate + 2-Oxoglutarate <=> N-Succinyl-2-L-amino-6-oxoheptanedioate + L-Glutamate (R04475, EC 2.6.1.17). Catalysed by acetylornithine/N-succinyldiaminopimelate aminotransferase: argD (KSMBR1_2877).
(7) N-Succinyl-LL-2,6-diaminoheptanedioate <=> LL-2,6-Diaminoheptanedioate. N-Succinyl-LL-2,6-diaminoheptanedioate + H2O <=> Succinate + LL-2,6-Diaminoheptanedioate (R02734, EC 3.5.1.18). Catalysed by succinyl-diaminopimelate desuccinylase: dapE (KSMBR1_0962).
(8) LL-2,6-Diaminoheptanedioate <=> meso-2,6-Diaminoheptanedioate. Reaction R02735 (dapF), as in step 6 of module M00527.
(9) meso-2,6-Diaminoheptanedioate <=> L-Lysine. Reaction R00451 (lysa), as in step 7 of module M00527.

[Cobalamin biosynthesis, cobyrinate a,c-diamide => cobalamin (module M00122, partly present)]
(1) Cob(II)yrinate a,c diamide <=> Adenosyl cobyrinate a,c diamide. 2 ATP + 2 Cob(II)yrinate a,c diamide + [Reduced NADPH---hemoprotein reductase] <=> 2 Triphosphate + 2 Adenosyl cobyrinate a,c diamide + [Oxidized NADPH---hemoprotein reductase] (R12184, EC 2.5.1.17). Catalysed by cob(I)alamin adenosyltransferase: cobA_2 (KSMBR1_1155).
(2) Adenosyl cobyrinate a,c diamide <=> Adenosyl cobyrinate hexaamide. Adenosyl cobyrinate a,c diamide + 4 L-Glutamine + 4 ATP + 4 H2O <=> Adenosyl cobyrinate hexaamide + 4 L-Glutamate + 4 Orthophosphate + 4 ADP (R05225, EC 6.3.5.10). Catalysed by adenosylcobyric acid synthase: cbiP (KSMBR1_0204).
(3) Adenosyl cobyrinate hexaamide <=> Adenosyl cobinamide. ATP + Adenosyl cobyrinate hexaamide + (R)-1-Aminopropan-2-ol <=> ADP + Orthophosphate + Adenosyl cobinamide (R07302, EC 6.3.1.10). Catalysed by adenosylcobinamide-phosphate synthase: cbiB (KSMBR1_0608).
(4) Adenosyl cobinamide <=> Adenosyl cobinamide phosphate. Adenosyl cobinamide + ATP <=> Adenosyl cobinamide phosphate + ADP (R05221, EC 2.7.1.156). Catalysed by adenosylcobinamide kinase / adenosylcobinamide-phosphate guanylyltransferase: cobU (KSMBR1_3950). Alternatively: Adenosyl cobinamide + GTP <=> Adenosyl cobinamide phosphate + GDP (R06558, EC 2.7.1.156). Catalysed by adenosylcobinamide kinase / adenosylcobinamide-phosphate guanylyltransferase: cobU.
Alternative to steps 3-4: Adenosyl cobyrinate hexaamide <=> Adenosyl cobinamide phosphate. Adenosyl cobyrinate hexaamide + D-1-Aminopropan-2-ol O-phosphate + ATP <=> Adenosyl cobinamide phosphate + ADP + Orthophosphate (R06529, EC 6.3.1.10). Catalysed by adenosylcobinamide-phosphate synthase: cbiB.
(5) Adenosyl cobinamide phosphate <=> Adenosine-GDP-cobinamide. Adenosyl cobinamide phosphate + GTP <=> Adenosine-GDP-cobinamide + Diphosphate (R05222, EC 2.7.7.62). Catalysed by adenosylcobinamide kinase / adenosylcobinamide-phosphate guanylyltransferase: cobU.
(6) New starting compound: Dimethylbenzimidazole <=> N1-(5-Phospho-alpha-D-ribosyl)-5,6-dimethylbenzimidazole. Nicotinate D-ribonucleotide + Dimethylbenzimidazole <=> Nicotinate + N1-(5-Phospho-alpha-D-ribosyl)-5,6-dimethylbenzimidazole + H+ (R04148, EC 2.4.2.21). Catalysed by nicotinate-nucleotide--dimethylbenzimidazole phosphoribosyltransferase: cobT (KSMBR1_2767).
(7) N1-(5-Phospho-alpha-D-ribosyl)-5,6-dimethylbenzimidazole <=> alpha-Ribazole. Reaction R04594.
(8) Adenosine-GDP-cobinamide + alpha-Ribazole <=> Cobamide coenzyme. Cobamide coenzyme + GMP <=> Adenosine-GDP-cobinamide + alpha-Ribazole (R05223, EC 2.7.8.26). Catalysed by adenosylcobinamide-GDP ribazoletransferase: cobS (KSMBR1_3951).

[Riboflavin biosynthesis, plants and bacteria, GTP => riboflavin/FMN/FAD (module M00125, partly present)]
(1) GTP <=> 2,5-Diamino-6-(5-phospho-D-ribosylamino)pyrimidin-4(3H)-one. GTP + 4 H2O <=> Formate + 2,5-Diamino-6-(5-phospho-D-ribosylamino)pyrimidin-4(3H)-one + 2 Orthophosphate (R00425, EC 3.5.4.25). Catalysed by 3,4-dihydroxy 2-butanone 4-phosphate synthase / GTP cyclohydrolase II: ribA (KSMBR1_0657).
